Exopolysaccharide biosynthesis - Bifidobacterium animalis subsp. lactis BLC1
KEGG pathway bbc00543
Organism: Bifidobacterium animalis subsp. lactis BLC1 (Prokaryotes > Bacteria > Actinomycetota > Bifidobacterium)
Genes are placed on KEGG's reference pathway by orthology. The organism may not use every step.
Class: Metabolism > Glycan biosynthesis and metabolism

## Genes
- BLC1_0503: undecaprenyl-phosphatealpha-N-acetylglucosaminyl transferase [K02851; EC 2.7.8.33, 2.7.8.35]
